One subsystem of AGORA2 Helicobacter pylori NQ1671, a genome-scale metabolic model of Helicobacter pylori NQ1671, version 2.01: 12 reactions and 21 genes.
Reactions are grouped by the subsystem they have in other AGORA2 strains.

1. Acetyl Coenzyme A C-Acetyltransferase, EC 2.3.1.9
   2 Acetyl-CoA ⇌ Acetoacetyl-CoA + Coenzyme A  (cytoplasm)
   Genes: HPNQ1671_RS05835 or HPNQ1671_RS05835 or WP_001006936.1

2. anthranilate synthase, EC 4.1.3.27
   chorismate + L-glutamine → anthranilate + L-glutamate + proton + Pyruvate  (cytoplasm)
   Genes: 981220.3.1025_2.peg or 981220.3.1026_1.peg

3. anthranilate phosphoribosyltransferase, EC 2.4.2.18
   anthranilate + 5-Phospho-alpha-D-ribose 1-diphosphate → Diphosphate + N-(5-Phospho-D-ribosyl)anthranilate  (cytoplasm)
   Genes: 981220.3.1024_5.peg

4. phosphoribosylanthranilate isomerase, EC 5.3.1.24
   N-(5-Phospho-D-ribosyl)anthranilate ⇌ 1-(2-Carboxyphenylamino)-1-deoxy-D-ribulose 5-phosphate  (cytoplasm)
   Genes: 981220.3.1023_9_6.peg

5. indole-3-glycerol-phosphate synthase, EC 4.1.1.48
   1-(2-Carboxyphenylamino)-1-deoxy-D-ribulose 5-phosphate + proton → C-(3-Indolyl)-glycerol 3-phosphate + Carbon dioxide + Water  (cytoplasm)
   Genes: 981220.3.1023_9_6.peg or 981220.3.447_9.peg

6. tryptophan synthase (indoleglycerol phosphate), EC 4.2.1.20
   C-(3-Indolyl)-glycerol 3-phosphate + L-serine → Glyceraldehyde 3-phosphate + Water + L-tryptophan  (cytoplasm)
   Genes: 981220.3.1021_10.peg or 981220.3.1022_11.peg

7. (1S,2R)-1-C-(indol-3-yl)glycerol 3-phosphate, EC 4.2.1.20
   C-(3-Indolyl)-glycerol 3-phosphate ⇌ Glyceraldehyde 3-phosphate + Indole  (cytoplasm)
   Genes: (HPNQ1671_RS05285 and HPNQ1671_RS05280) or HPNQ1671_RS08195

8. tryptophan synthase (indole), EC 4.2.1.122, 4.2.1.20
   Indole + L-serine → Water + L-tryptophan  (cytoplasm)
   Genes: (HPNQ1671_RS05280 and HPNQ1671_RS05285) or HPNQ1671_RS08195

9. anthranilate synthase 2, EC 4.1.3.27
   chorismate + Ammonium → anthranilate + Water + proton + Pyruvate  (cytoplasm)
   Genes: HPNQ1671_RS05300 and (HPNQ1671_RS08500 or HPNQ1671_RS05305)

10. 5-(2-Formylethyl)-4,6-dihydroxypicolinate: NADP+ Oxidoreductase
   5-(beta-Formylethyl)-4,6-dihydroxypicolinate + Water + Nicotinamide adenine dinucleotide phosphate ⇌ 5-(beta-Carboxyethyl)-4,6-dihydroxypicolinate + 2 proton + Nicotinamide adenine dinucleotide phosphate - reduced  (cytoplasm)
   Genes: WP_000860949.1 or HPNQ1671_RS05080

11. 5-(2-Formylethyl)-4,6-dihydroxypicolinate: NAD+ Oxidoreductase
   5-(beta-Formylethyl)-4,6-dihydroxypicolinate + Water + Nicotinamide adenine dinucleotide ⇌ 5-(beta-Carboxyethyl)-4,6-dihydroxypicolinate + 2 proton + Nicotinamide adenine dinucleotide - reduced  (cytoplasm)
   Genes: WP_000860949.1 or HPNQ1671_RS05080

12. Catalase, EC 1.11.1.6
   2 3-hydroxyanthranilate + 4 O2 → Cinnavalininate + 2 Hydrogen peroxide + 4 proton + 2 superoxide  (cytoplasm)
   Genes: HPNQ1671_RS03295 or WP_000247395.1 or WP_000719551.1 or HPNQ1671_RS01950

Subsystem: Tryptophan metabolism